Biosynthesis of siderophore group nonribosomal peptides - Bradyrhizobium sp. SK17
KEGG pathway brk01053
Organism: Bradyrhizobium sp. SK17 (Prokaryotes > Bacteria > Alphaproteobacteria > Bradyrhizobium)
Genes are placed on KEGG's reference pathway by orthology. The organism may not use every step.
Class: Metabolism > Metabolism of terpenoids and polyketides

## Reactions
  Chorismate <=> Isochorismate (R01717, EC 5.4.4.2). Catalysed by salicylate biosynthesis isochorismate synthase: CWS35_16405.
  Isochorismate => Salicylate. Isochorismate <=> Salicylate + Pyruvate (R06602, EC 4.2.99.21). Catalysed by isochorismate pyruvate lyase: CWS35_16400, CWS35_23440.

## Other genes on the map
  CWS35_16345: non-ribosomal peptide synthetase [K12240; EC 6.2.1.69]
  CWS35_16355: thiazolinyl imide reductase [K12241]
